Vitamin B2 metabolism in Helicobacter pylori 52
Subsystem of AGORA2 Helicobacter pylori 52, a genome-scale metabolic model of Helicobacter pylori 52, version 2.01. It holds 10 reactions and 10 genes.
Reactions are grouped by the subsystem they have in other AGORA2 strains.

reaction | equation | compartment | EC | gene rule | PMID
3,4-Dihydroxy-2-butanone-4-phosphate synthase | D-ribulose 5-phosphate(2-) -> 3,4-dihydroxy-2-butanone 4-phosphate + Formate + H+ | cytoplasm | 4.1.99.12 | (HPKB_RS02790 or WP_000825034.1 or HPKB_RS02780) and HPKB_RS02780 | -
riboflavin synthase | 4-(1-D-Ribitylamino)-5-aminouracil + 3,4-dihydroxy-2-butanone 4-phosphate -> 6,7-Dimethyl-8-(1-D-ribityl)lumazine + 2 H2O + phosphate | cytoplasm | 2.5.1.9 | HPKB_RS00010 or WP_001220001.1 | -
riboflavin synthase | 2 6,7-Dimethyl-8-(1-D-ribityl)lumazine -> 4-(1-D-Ribitylamino)-5-aminouracil + Riboflavin | cytoplasm | 2.5.1.9 | HPKB_RS07565 | -
Riboflavin Kinase | ATP + Riboflavin -> ADP + FMN + H+ | cytoplasm | 2.7.1.26 | HPKB_RS01870 and HPKB_RS01870 | -
FMN Adenylyltransferase | ATP + FMN + H+ -> FAD + Diphosphate | cytoplasm | 2.7.7.2 | HPKB_RS01870 and HPKB_RS01870 | -
Ferroxidase | 4 Fe2+ + 4 H+ + O2 -> 4 Fe3+ + 2 H2O | cytoplasm | 1.16.3.1 | HPKB_RS01285 | -
GTP cyclohydrolase II | GTP + 3 H2O -> 2,5-Diamino-6-hydroxy-4-(5-phosphoribosylamino)-pyrimidine + Formate + 2 H+ + Diphosphate | cytoplasm | 3.5.4.25 | HPKB_RS02780 or HPKB_RS02790 or WP_000825034.1 | -
diaminohydroxyphosphoribosylaminopyrimidine deaminase | 2,5-Diamino-6-hydroxy-4-(5-phosphoribosylamino)-pyrimidine + H2O + H+ -> 5-Amino-6-(5-phosphoribosylamino)uracil + Ammonium | cytoplasm | 3.5.4.26 | HPKB_RS07115 and HPKB_RS07115 | -
5-amino-6-(5-phosphoribosylamino)uracil reductase | 5-Amino-6-(5-phosphoribosylamino)uracil + H+ + NADPH -> 5-Amino-6-(5-phosphoribitylamino)uracil + NADP+ | cytoplasm | 1.1.1.193 | HPKB_RS07115 or HPKB_RS07115 | -
GTP diphosphokinase | ATP + GTP -> AMP + Guanosine 3-diphosphate 5-triphosphate + H+ | cytoplasm | 2.7.6.5 | HPKB_RS02930 | -